One subsystem of Path2Models BMID000000141132, a genome-scale metabolic model of Acidithiobacillus ferrivorans SS3: 18 reactions and 11 genes.
The model assigns no subsystems; reactions are grouped by the KEGG pathway of their KEGG reaction, so a group may be only a fragment of its pathway. Arrows are two-way because the pipeline did not curate directions.

1. Succinate-semialdehyde:NADP+ oxidoreductase, EC 1.2.1.16, 1.2.1.79
   2 H(+) + succinate(2-) + NADPH <-> 4-oxobutanoate + H2O + NADP(+)  (intracellular)
   Genes: Acife_1672

2. Succinate-semialdehyde:NAD+ oxidoreductase, EC 1.2.1.16, 1.2.1.24
   2 H(+) + NADH(2-) + succinate(2-) <-> 4-oxobutanoate + H2O + NAD(+)  (intracellular)
   Genes: Acife_1672

3. 3,4-dihydroxyphenylethyleneglycol:NAD+ oxidoreductase, EC 1.1.1.1
   3,4-dihydroxyphenylethyleneglycol + NAD(+) <-> H(+) + NADH(2-) + 3,4-dihydroxymandelaldehyde  (intracellular)
   Genes: Acife_0708 or Acife_2295

4. 4-[(1R)-2-Amino-1-hydroxyethyl]-1,2-benzenediol:oxygen oxidoreductase(deaminating)(flavin-containing), EC 1.4.3.4
   H(+) + H2O + dioxygen + noradrenaline <-> H(+) + NH4(+) + 3,4-dihydroxymandelaldehyde + hydrogen peroxide  (intracellular)
   Genes: Acife_1622

5. 4-[(1R)-1-Hydroxy-2-(methylamino)ethyl]-1,2-benzenediol:oxygen oxidoreductase(deaminating)(flavin-containing), EC 1.4.3.4
   H2O + R-adrenaline + dioxygen <-> 3,4-dihydroxymandelaldehyde + hydrogen peroxide + methylammonium  (intracellular)
   Genes: Acife_1622

6. L-Metanephrine:oxygen oxidoreductase (deaminating) (flavin-containing), EC 1.4.3.4
   H(+) + H2O + dioxygen + Metanephrine <-> H(+) + 3-methoxy-4-hydroxyphenylglycolaldehyde + hydrogen peroxide + methylammonium  (intracellular)
   Genes: Acife_1622

7. L-Normetanephrine:oxygen oxidoreductase (deaminating) (copper-containing), EC 1.4.3.4
   H2O + dioxygen + L-Normetanephrine <-> NH4(+) + 3-methoxy-4-hydroxyphenylglycolaldehyde + hydrogen peroxide  (intracellular)
   Genes: Acife_1622

8. 4-(2-Aminoethyl)-1,2-benzenediol:oxygen oxidoreductase(deaminating)(flavin-containing), EC 1.4.3.21, 1.4.3.4, 1.4.3.6, 1.4.9.2
   H2O + dopamine + dioxygen <-> 3,4-dihydroxyphenylacetaldehyde + NH4(+) + hydrogen peroxide  (intracellular)
   Genes: Acife_1622

9. 3-Methoxytyramine:oxygen oxidoreductase (deaminating) (copper-containing), EC 1.4.3.4
   H2O + 3-methoxytyramine + dioxygen <-> NH4(+) + hydrogen peroxide + (4-hydroxy-3-methoxyphenyl)acetaldehyde  (intracellular)
   Genes: Acife_1622

10. Tyramine:oxygen oxidoreductase(deaminating)(flavin-containing), EC 1.4.3.21, 1.4.3.22, 1.4.3.4, 1.4.3.6, 1.4.9.2
   H2O + dioxygen + tyramine <-> NH4(+) + hydrogen peroxide + (4-hydroxyphenyl)acetaldehyde  (intracellular)
   Genes: Acife_1622

11. L-Tyrosine:oxygen oxidoreductase (deaminating), EC 1.4.3.2
   H(+) + H2O + dioxygen + L-tyrosine zwitterion <-> H(+) + NH4(+) + 3-(4-hydroxyphenyl)pyruvate + hydrogen peroxide  (intracellular)
   Genes: Acife_1371 or Acife_1390 or Acife_1485 or Acife_2921

12. L-tyrosine:2-oxoglutarate aminotransferase, EC 2.6.1.1, 2.6.1.5, 2.6.1.57, 2.6.1.9
   2-oxoglutarate + L-tyrosine zwitterion <-> 3-(4-hydroxyphenyl)pyruvate + L-glutamate  (intracellular)
   Genes: Acife_1371 or Acife_1390 or Acife_1485 or Acife_2921 or MetaCyc_GH39_1388_MONOMER

13. L-tyrosine:pyruvate aminotransferase, EC 2.6.1.58
   pyruvate + L-tyrosine zwitterion <-> 3-(4-hydroxyphenyl)pyruvate + L-alanine zwitterion  (intracellular)
   Genes: Acife_1371 or Acife_1390 or Acife_1485 or Acife_2921

14. 4-Hydroxyphenylpyruvate:oxygen oxidoreductase (hydroxylating,decarboxylating), EC 1.13.11.27
   CO(2) + homogentisate <-> 3-(4-hydroxyphenyl)pyruvate + dioxygen  (intracellular)

15. Homogentisate:oxygen 1,2-oxidoreductase (decyclizing), EC 1.13.11.5
   H(+) + 4-maleylacetoacetate <-> homogentisate + dioxygen  (intracellular)

16. 3-fumarylpyruvate fumarylhydrolase, EC 3.7.1.-, 3.7.1.20, 3.7.1.5
   H2O + 3-fumarylpyruvate <-> H(+) + pyruvate + fumarate(2-)  (intracellular)
   Genes: Acife_1614

17. 4-fumarylacetoacetate fumarylhydrolase, EC 3.7.1.2
   H2O + 4-fumarylacetoacetate(2-) <-> H(+) + acetoacetate + fumarate(2-)  (intracellular)
   Genes: MetaCyc_GH39_1640_MONOMER

18. 4-Maleylacetoacetate cis-trans-isomerase, EC 5.2.1.2
   4-maleylacetoacetate <-> 4-fumarylacetoacetate(2-)  (intracellular)

Subsystem: Tyrosine metabolism